One subsystem of Path2Models BMID000000141545, a genome-scale metabolic model of Bacteroides fragilis (strain 638R): 2 reactions and 3 genes.
The model assigns no subsystems; reactions are grouped by the KEGG pathway of their KEGG reaction, so a group may be only a fragment of its pathway. Arrows are two-way because the pipeline did not curate directions.

1. D-alanine:D-alanine ligase (ADP-forming), EC 6.3.2.4
   H(+) + D-alanyl-D-alanine + ADP + phosphate <-> 2 D-alanine zwitterion + ATP  (intracellular)
   Genes: BF638R_0500 or MetaCyc_GHND_480_MONOMER

2. alanine racemase, EC 5.1.1.1
   D-alanine zwitterion <-> L-alanine zwitterion  (intracellular)
   Genes: BF638R_0872

Subsystem: D-Alanine metabolism